AGORA2 Helicobacter pylori NQ4044: Arginine and proline metabolism
Organism: Helicobacter pylori NQ4044
24 reactions and 32 genes.
Reactions are grouped by the subsystem they have in other AGORA2 strains.

reaction | equation | compartment | EC | gene rule | PMID
1-Pyrroline-4-hydroxy-2-carboxylate aminohydrolase (decyclizing) | 1-Pyrroline-4-hydroxy-2-carboxylate + Water + proton ⇌ 2,5-Dioxopentanoate + Ammonium | cytoplasm | 3.5.4.22 | AYS04_RS08205 | -
5-deoxyadenosine nuclosidase | 5-Deoxyadenosine + Water → 5-deoxyribose + Adenine | cytoplasm | - | - | -
N-acetylornithine carbamoyltransferase | N(2)-acetyl-L-ornithine + Carbamoyl phosphate → N-Acetyl-L-citrulline + hydrogenphosphate | cytoplasm | 2.1.3.9 | WP_001177260.1 or AYS04_RS02305 | -
Adenosylmethionine Decarboxylase | S-Adenosyl-L-methionine + proton → S-Adenosylmethioninamine + Carbon dioxide | cytoplasm | 4.1.1.50 | - | -
amidase | 4-Guanidinobutanamide + Water → 4-Guanidinobutanoate + Ammonium | cytoplasm | 3.5.1.4 | AYS04_RS01990 | -
L-Arginine:glycine amidinotransferase | 4-Aminobutanoate + L-arginine ⇌ 4-Guanidinobutanoate + Ornithine | cytoplasm | - | AYS04_RS08155 or WP_001155075.1 | -
ornithine transaminase | 2-Oxoglutarate + Ornithine → L-Glutamate 5-semialdehyde + L-glutamate | cytoplasm | 2.6.1.13 | - | -
amidase | Water + 2-Phenylacetamide → Ammonium + phenylacetate | cytoplasm | 3.5.1.4 | AYS04_RS01990 | -
amidase | Acetamide + Water → Acetate + Ammonium | cytoplasm | 3.5.1.4 | AYS04_RS01990 | -
amidase | Acrylamide + Water → acrylate + Ammonium | cytoplasm | 3.5.1.4 | AYS04_RS01990 | -
arginine decarboxylase | L-arginine + proton → agmatinium(2+) + Carbon dioxide | cytoplasm | 4.1.1.19 | WP_001158608.1 or AYS04_RS03330 | -
Agmantine deiminase | agmatinium(2+) + Water → N-Carbamoylputrescine + Ammonium | cytoplasm | 3.5.3.12 | WP_000827225.1 or AYS04_RS00635 | -
Creatinine iminohydrolase | creatinine + Water + proton ⇌ N-Methylhydantoin + Ammonium | cytoplasm | - | WP_000825059.1 or AYS04_RS04980 or AYS04_RS04970 | -
L-Erythro-4-Hydroxyglutamate:2-Oxoglutarate Aminotransferase | 2-Oxoglutarate + erythro-4-hydroxy-L-glutamate(1-) → 4-hydroxy-2-oxoglutarate(2-) + L-glutamate | cytoplasm | 2.6.1.1 | AYS04_RS04320 or WP_000967354.1 | -
2-dehydro-3-deoxy-phosphogluconate aldolase | 4-hydroxy-2-oxoglutarate(2-) ⇌ glyoxylate + Pyruvate | cytoplasm | 4.1.2.14 | (AYS04_RS02985 and AYS04_RS02985) or AYS04_RS02985 | -
gamma-glutamyl-gamma aminobutyric acid dehydrogenase | gamma-glutamyl-gamma-butyraldehyde + Water + Nicotinamide adenine dinucleotide phosphate ⇌ gamma-glutamyl-gamma aminobutyric acid + 2 proton + Nicotinamide adenine dinucleotide phosphate - reduced | cytoplasm | 1.2.1.- | WP_000860961.1 or AYS04_RS06590 | -
Gamma-glutamyl-gamma aminobutyric acid dehydrogenase, NAD | gamma-glutamyl-gamma-butyraldehyde + Water + Nicotinamide adenine dinucleotide ⇌ gamma-glutamyl-gamma aminobutyric acid + 2 proton + Nicotinamide adenine dinucleotide - reduced | cytoplasm | 1.2.1.- | AYS04_RS06590 or WP_000860961.1 | -
Glutathionylspermidine synthetase | ATP + Reduced glutathione + Spermidine → ADP + Glutathionylspermidine + proton + hydrogenphosphate | cytoplasm | 6.3.1.8 | WP_001197143.1 | -
methylthioadenosine nucleosidase | 5-Methylthioadenosine + Water → 5-Methylthio-D-ribose + Adenine | cytoplasm | 3.2.2.16 | - | -
L-ProlineNADP+ 5-oxidoreductase | Nicotinamide adenine dinucleotide phosphate + L-proline ⇌ 1-Pyrroline-5-carboxylate + 2 proton + Nicotinamide adenine dinucleotide phosphate - reduced | cytoplasm | 1.5.1.2 | AYS04_RS06435 or WP_000404479.1 | -
L-ProlineNAD+ 5-Oxidoreductase | Nicotinamide adenine dinucleotide + L-proline → 1-Pyrroline-5-carboxylate + 2 proton + Nicotinamide adenine dinucleotide - reduced | cytoplasm | 1.5.1.2, 1.5.99.8 | WP_000404479.1 or AYS04_RS06435 | -
Proline Dehydrogenase | Flavin adenine dinucleotide oxidized + L-proline → 1-Pyrroline-5-carboxylate + Flavin adenine dinucleotide reduced + proton | cytoplasm | 1.5.-.-, 1.5.99.8 | AYS04_RS00660 | -
Proline dehydrogenase (trans-4-Hydroxy-L-proline) | trans-4-hydroxy-L-proline + Flavin adenine dinucleotide oxidized ⇌ L-1-Pyrroline-3-hydroxy-5-carboxylate + Flavin adenine dinucleotide reduced + proton | cytoplasm | 1.5.99.8 | AYS04_RS00660 | -
urease | Water + 2 proton + Urea → Carbon dioxide + 2 Ammonium | cytoplasm | 3.5.1.5 | (AYS04_RS00755 and AYS04_RS00755 and AYS04_RS00750) or ((WP_000583104.1 or AYS04_RS00740) and (AYS04_RS00730 or WP_000238763.1) and AYS04_RS00725 and (WP_000357482.1 or AYS04_RS00735)) or AYS04_RS04740 | -